A KEGG organism pathway
Organism: Chlamydia trachomatis L2b/Ams5 (Prokaryotes > Bacteria > Chlamydiota > Chlamydia)
Derived from the reference map by orthology, which does not show that the pathway is active here.

Reaction sequence 1 (genes listed for only part of it)
1) L-Aspartate => 4-Phospho-L-aspartate. ATP + L-Aspartate <=> ADP + 4-Phospho-L-aspartate (R00480, EC 2.7.2.4). Catalysed by aspartate kinase: L2BAMS5_00376.
2) 4-Phospho-L-aspartate => L-Aspartate 4-semialdehyde. L-Aspartate 4-semialdehyde + Orthophosphate + NADP+ <=> 4-Phospho-L-aspartate + NADPH + H+ (R02291, EC 1.2.1.11). Catalysed by aspartate-semialdehyde dehydrogenase: L2BAMS5_00377.
3) L-Aspartate 4-semialdehyde => (2S,4S)-4-Hydroxy-2,3,4,5-tetrahydrodipicolinate. L-Aspartate 4-semialdehyde + Pyruvate <=> (2S,4S)-4-Hydroxy-2,3,4,5-tetrahydrodipicolinate + H2O (R10147, EC 4.3.3.7). Catalysed by 4-hydroxy-tetrahydrodipicolinate synthase: L2BAMS5_00375.
4) (2S,4S)-4-Hydroxy-2,3,4,5-tetrahydrodipicolinate => 2,3,4,5-Tetrahydrodipicolinate. 2,3,4,5-Tetrahydrodipicolinate + NAD+ + H2O <=> (2S,4S)-4-Hydroxy-2,3,4,5-tetrahydrodipicolinate + NADH + H+ (R04198, EC 1.17.1.8). Catalysed by 4-hydroxy-tetrahydrodipicolinate reductase: L2BAMS5_00378. Alternatively: 2,3,4,5-Tetrahydrodipicolinate + NADP+ + H2O <=> (2S,4S)-4-Hydroxy-2,3,4,5-tetrahydrodipicolinate + NADPH + H+ (R04199, EC 1.17.1.8). Catalysed by 4-hydroxy-tetrahydrodipicolinate reductase: L2BAMS5_00378.
5) 2,3,4,5-Tetrahydrodipicolinate <=> LL-2,6-Diaminoheptanedioate. LL-2,6-Diaminoheptanedioate + 2-Oxoglutarate <=> 2,3,4,5-Tetrahydrodipicolinate + L-Glutamate + H2O (R07613, EC 2.6.1.83). Catalysed by LL-diaminopimelate aminotransferase: L2BAMS5_00405.
6) LL-2,6-Diaminoheptanedioate <=> meso-2,6-Diaminoheptanedioate (R02735, EC 5.1.1.7). Catalysed by diaminopimelate epimerase: L2BAMS5_00449.
7) meso-2,6-Diaminoheptanedioate => L-Lysine. Reaction R00451. No gene is listed for this step.

Further reactions
* meso-2,6-Diaminoheptanedioate => UDP-N-acetylmuramoyl-L-alanyl-gamma-D-glutamyl-meso-2,6-diaminopimelate. ATP + UDP-N-acetylmuramoyl-L-alanyl-D-glutamate + meso-2,6-Diaminoheptanedioate <=> ADP + Orthophosphate + UDP-N-acetylmuramoyl-L-alanyl-gamma-D-glutamyl-meso-2,6-diaminopimelate (R02788, EC 6.3.2.13). Catalysed by UDP-N-acetylmuramoyl-L-alanyl-D-glutamate--2,6-diaminopimelate ligase: L2BAMS5_00275.
* UDP-N-acetylmuramoyl-L-alanyl-gamma-D-glutamyl-meso-2,6-diaminopimelate => UDP-N-acetylmuramoyl-L-alanyl-D-glutamyl-6-carboxy-L-lysyl-D-alanyl-D-alanine. ATP + UDP-N-acetylmuramoyl-L-alanyl-gamma-D-glutamyl-meso-2,6-diaminopimelate + D-Alanyl-D-alanine <=> ADP + Orthophosphate + UDP-N-acetylmuramoyl-L-alanyl-D-glutamyl-6-carboxy-L-lysyl-D-alanyl-D-alanine (R04617, EC 6.3.2.10). Catalysed by UDP-N-acetylmuramoyl-tripeptide--D-alanyl-D-alanine ligase: L2BAMS5_00805.

This pathway is Lysine biosynthesis - Chlamydia trachomatis L2b/Ams5.
KEGG pathway ctlz00300
Class: Metabolism > Amino acid metabolism
